Pathway: Streptomycin biosynthesis - Arthrobacter sp. NyZ413
KEGG pathway artn00521
Organism: Arthrobacter sp. NyZ413 (Prokaryotes > Bacteria > Actinomycetota > Arthrobacter)
Genes are placed on KEGG's reference pathway by orthology. The organism may not use every step.
Class: Metabolism > Biosynthesis of other secondary metabolites

Streptomycin is an aminocyclitol-aminoglycoside antibiotic produced by Streptomyces griseus. Streptomycin consists of aminocyclitol (streptidine), 6-deoxyhexose (streptose), and N-methyl-L-glucosamine moieties, which are formed by independent biosynthetic pathways. All of the moieties are derived from D-glucose. The streptidine moiety is synthesized via myo-inositol, which is then oxidized at C-1 and transaminated to give scyllo-inosamine. After phosphorylation, the compound is transamidinated by arginine. The same procedure is repeated at the C-3 position. The streptose moiety is made from D-glucose via a dTDP-glucose pathway. The exact biosynthetic route for the N-methyl-L-glucosamine moiety is unknown, though the biosynthetic gene cluster have been proposed.

## dTDP-L-Rha biosynthesis, Glc-1P => dTDP-L-Rha (module M00793, complete in this genome)
(1) D-Glucose 1-phosphate => dTDP-glucose. dTTP + D-Glucose 1-phosphate <=> Diphosphate + dTDP-glucose (R02328, EC 2.7.7.24). Catalysed by glucose-1-phosphate thymidylyltransferase: rfbA (ABCW42_14050).
(2) dTDP-glucose => dTDP-4-oxo-6-deoxy-D-glucose. dTDP-glucose <=> dTDP-4-oxo-6-deoxy-D-glucose + H2O (R06513, EC 4.2.1.46). Catalysed by dTDP-glucose 4,6-dehydratase: rfbB (ABCW42_14010).
(3) dTDP-4-oxo-6-deoxy-D-glucose <=> dTDP-4-dehydro-beta-L-rhamnose (R06514, EC 5.1.3.13). Catalysed by dTDP-4-dehydrorhamnose 3,5-epimerase/reductase: ABCW42_14005.
(4) dTDP-4-dehydro-beta-L-rhamnose => dTDP-L-rhamnose. dTDP-L-rhamnose + NADP+ <=> dTDP-4-dehydro-beta-L-rhamnose + NADPH + H+ (R02777, EC 1.1.1.133). Catalysed by dTDP-4-dehydrorhamnose 3,5-epimerase/reductase: ABCW42_14005.

## Further reactions
D-Glucose 1-phosphate <=> D-Glucose 6-phosphate (R08639, EC 5.4.2.2). Catalysed by phosphoglucomutase: pgm (ABCW42_00285).
D-Glucose 6-phosphate <=> 1D-myo-Inositol 3-phosphate (R07324, EC 5.5.1.4). Catalysed by myo-inositol-1-phosphate synthase: ABCW42_15245.
1D-myo-Inositol 3-phosphate => myo-Inositol. 1D-myo-Inositol 3-phosphate + H2O <=> myo-Inositol + Orthophosphate (R01187, EC 3.1.3.25). Catalysed by myo-inositol-1(or 4)-monophosphatase: ABCW42_03410, ABCW42_06585.
myo-Inositol => 2,4,6/3,5-Pentahydroxycyclohexanone. myo-Inositol + NAD+ <=> 2,4,6/3,5-Pentahydroxycyclohexanone + NADH + H+ (R01183, EC 1.1.1.18). Catalysed by myo-inositol 2-dehydrogenase / D-chiro-inositol 1-dehydrogenase: ABCW42_03605, iolG (ABCW42_03610), ABCW42_04740, ABCW42_04775, ABCW42_15865, ABCW42_18920.
D-Glucose => D-Glucose 6-phosphate. ATP + D-Glucose <=> ADP + D-Glucose 6-phosphate (R00299, EC 2.7.1.2). Catalysed by glucokinase: ABCW42_02775, ABCW42_06710, ABCW42_07910.

## Modules complete in this genome
dTDP-L-Rha biosynthesis, Glc-1P => dTDP-L-Rha (M00793)
